Cardiolipin Biosynthesis CL(16:1(9Z)/18:1(9Z)/20:0/20:3(5Z,8Z,11Z)) (SMP0084133, PW085151)

Organism: Caenorhabditis elegans
Category: Metabolite Pathway / Metabolic

Description:
Cardiolipin (CL) is an important component of the inner mitochondrial membrane where it constitutes about 20% of the total lipid composition. It is essential for the optimal function of numerous enzymes that are involved in mitochondrial energy metabolism (Wikipedia). Cardiolipin biosynthesis occurs mainly in the mitochondria, but there also exists an alternative synthesis route for CDP-diacylglycerol that takes place in the endoplasmic reticulum. This second route may supplement this pathway. All membrane-localized enzymes are coloured dark green in the image. First, dihydroxyacetone phosphate (or glycerone phosphate) from glycolysis is used by the cytosolic enzyme glycerol-3-phosphate dehydrogenase [NAD(+)] to synthesize sn-glycerol 3-phosphate. Second, the mitochondrial outer membrane enzyme glycerol-3-phosphate acyltransferase esterifies an acyl-group to the sn-1 position of sn-glycerol 3-phosphate to form 1-acyl-sn-glycerol 3-phosphate (lysophosphatidic acid or LPA). Third, the enzyme 1-acyl-sn-glycerol-3-phosphate acyltransferase converts LPA into phosphatidic acid (PA or 1,2-diacyl-sn-glycerol 3-phosphate) by esterifying an acyl-group to the sn-2 position of the glycerol backbone. PA is then transferred to the inner mitochondrial membrane to continue cardiolipin synthesis. Fourth, magnesium-dependent phosphatidate cytidylyltransferase catalyzes the conversion of PA into CDP-diacylglycerol. Fifth, CDP-diacylglycerol--glycerol-3-phosphate 3-phosphatidyltransferase synthesizes phosphatidylglycerophosphate (PGP). Sixth, phosphatidylglycerophosphatase and protein-tyrosine phosphatase dephosphorylates PGP to form phosphatidylglycerol (PG). Last, cardiolipin synthase catalyzes the synthesis of cardiolipin by transferring a phosphatidyl group from a second CDP-diacylglycerol to PG.

Reactions and transport:
1. NADH + Dihydroxyacetone phosphate + Hydrogen Ion => NAD + Glycerol 3-phosphate; catalyst: Glycerol-3-phosphate dehydrogenase [NAD(+)], cytoplasmic (gpdh-2)
2. Palmitoleyl-CoA + Glycerol 3-phosphate => Coenzyme A + LPA(16:1(9Z)/0:0); catalyst: Probable glycerol-3-phosphate acyltransferase, mitochondrial (acl-6)
3. LPA(16:1(9Z)/0:0) + Oleoyl-CoA => Coenzyme A + PA(16:1(9Z)/18:1(9Z)); catalyst: Putative 1-acyl-sn-glycerol-3-phosphate acyltransferase acl-1 (acl-1)
4. Transport: PA(16:1(9Z)/18:1(9Z)) [Mitochondrial Outer Membrane] => PA(16:1(9Z)/18:1(9Z)) [Mitochondrial Inner Membrane]
5. PA(16:1(9Z)/18:1(9Z)) + Cytidine triphosphate => Pyrophosphate + CDP-DG(16:1(9Z)/18:1(9Z)); catalyst: Phosphatidate cytidylyltransferase (cdgs-1); EC 2.7.7.41
6. Glycerol 3-phosphate + CDP-DG(16:1(9Z)/18:1(9Z)) => Cytidine monophosphate + PGP(16:1(9Z)/18:1(9Z)); catalyst: CDP-diacylglycerol--glycerol-3-phosphate 3-phosphatidyltransferase (pgs-1); EC 2.7.8.5
7. Water + PGP(16:1(9Z)/18:1(9Z)) => PG(16:1(9Z)/18:1(9Z)) + Phosphate; catalyst: Uncharacterized protein (F13D11.3)
8. PG(16:1(9Z)/18:1(9Z)) + CDP-DG(20:0/20:3(5Z,8Z,11Z)) => Cytidine monophosphate + CL(16:1(9Z)/18:1(9Z)/20:0/20:3(5Z,8Z,11Z)); catalyst: Probable cardiolipin synthase (CMP-forming) (crls-1)

Linked pathways:
Glycolysis via Dihydroxyacetone phosphate

Proteins:
Probable glycerol-3-phosphate dehydrogenase 2 (gpdh-2, P34517); Probable cardiolipin synthase (CMP-forming) (crls-1, O01916); Uncharacterized protein (F13D11.3, Q19388); CDP-diacylglycerol--glycerol-3-phosphate 3-phosphatidyltransferase (pgs-1, Q9BL79); Phosphatidate cytidylyltransferase (cdgs-1, P53439); Putative 1-acyl-sn-glycerol-3-phosphate acyltransferase acl-1 (acl-1, Q93841); Probable glycerol-3-phosphate acyltransferase, mitochondrial (acl-6, Q22949)

Metabolites:
CDP-DG(16:1(9Z)/18:1(9Z)); CDP-DG(20:0/20:3(5Z,8Z,11Z)); CL(16:1(9Z)/18:1(9Z)/20:0/20:3(5Z,8Z,11Z)); Coenzyme A; Cytidine monophosphate; Cytidine triphosphate; Dihydroxyacetone phosphate; Glycerol 3-phosphate; Hydrogen Ion; LPA(16:1(9Z)/0:0); NAD; NADH; Oleoyl-CoA; PA(16:1(9Z)/18:1(9Z)); PG(16:1(9Z)/18:1(9Z)); PGP(16:1(9Z)/18:1(9Z)); Palmitoleyl-CoA; Phosphate; Pyrophosphate; Water

References:
PMID 22409430, PMID 28978773, PMID 26121959, PMID 7906398, PMID 9851916, PMID 24449268